Gut microbiome atlas model msp_0964: Pentose phosphate pathway
Organism: [Clostridium] sp. CAG:571 (metagenomic species pangenome msp_0964)
7 reactions.
The model file names no subsystems; reactions are grouped by the subsystem or pathway that their identifiers have in BiGG, VMH, KEGG or MetaCyc, so a group may be only a fragment of its pathway.

- Ribose 1-phosphate ⇌ ribose-5-phosphate in the cytosol. D-Ribose 1,5-phosphomutase (EC 5.4.2.2, 5.4.2.7), no gene assigned.
- ATP + ribose-5-phosphate → AMP + PRPP in the cytosol. ATP:D-ribose-5-phosphate pyrophosphotransferase (EC 2.7.6.1), no gene assigned.
- ribose-5-phosphate ⇌ D-Ribulose5-phosphate in the cytosol. D-Ribose-5-phosphate ketol-isomerase (EC 5.3.1.6), no gene assigned.
- D-Ribulose5-phosphate ⇌ D-Xylulose5-phosphate in the cytosol. D-Ribulose-5-phosphate 3-epimerase (EC 5.1.3.1), no gene assigned.
- Glyceraldehyde3-phosphate + Sedoheptulose7-phosphate → ribose-5-phosphate + D-Xylulose5-phosphate in the cytosol. Sedoheptulose-7-phosphate:D-glyceraldehyde-3-phosphate (EC 2.2.1.1), no gene assigned.
- H2O + 6-phospho-D-glucono-1-5-lactone → H+ + 6-Phospho-D-gluconate in the cytosol. 6-Phospho-D-glucono-1,5-lactone lactonohydrolase (EC 3.1.1.31), no gene assigned.
- deoxyribose-1-phosphate ⇌ deoxyribose-5-phosphate in the cytosol. 2-Deoxy-D-ribose 1-phosphate 1,5-phosphomutase (EC 5.4.2.7), no gene assigned.